Pathway: Carbon metabolism - Sander lucioperca (pikeperch)
KEGG pathway sluc01200
Organism: Sander lucioperca (pikeperch) (Eukaryotes > Animals > Fishes > other Teleostei)
Genes are placed on KEGG's reference pathway by orthology. The organism may not use every step.
Class: Pathway map

Carbon metabolism is the most basic aspect of life. This map presents an overall view of central carbon metabolism, where the number of carbons is shown for each compound denoted by a circle, excluding a cofactor (CoA, CoM, THF, or THMPT) that is replaced by an asterisk. The map contains carbon utilization pathways of glycolysis (map00010), pentose phosphate pathway (map00030), and citrate cycle (map00020), and six known carbon fixation pathways (map00710 and map00720) as well as some pathways of methane metabolism (map00680). The six carbon fixation pathways are: (1) reductive pentose phosphate cycle (Calvin cycle) in plants and cyanobacteria that perform oxygenic photosynthesis, (2) reductive citrate cycle in photosynthetic green sulfur bacteria and some chemolithoautotrophs, (3) 3-hydroxypropionate bi-cycle in photosynthetic green nonsulfur bacteria, two variants of 4-hydroxybutyrate pathways in Crenarchaeota called (4) hydroxypropionate-hydroxybutyrate cycle and (5) dicarboxylate-hydroxybutyrate cycle, and (6) reductive acetyl-CoA pathway in methanogenic bacteria.

## Glycolysis (Embden-Meyerhof pathway), glucose => pyruvate (module M00001, complete in this genome)
1. alpha-D-Glucose => alpha-D-Glucose 6-phosphate. ATP + alpha-D-Glucose <=> ADP + alpha-D-Glucose 6-phosphate (R01786, EC 2.7.1.1, 2.7.1.2). Catalysed by hexokinase: 116049876, hk2 (116050489), 116055978, 116060693, hk1 (116060694); glucokinase: gck (116054258). Alternatively: alpha-D-Glucose + ADP <=> alpha-D-Glucose 6-phosphate + AMP (R09085, EC 2.7.1.147). Catalysed by ADP-dependent glucokinase: adpgk2 (116060554), adpgk (116061969).
2. alpha-D-Glucose 6-phosphate <=> D-Fructose 6-phosphate (R13199, EC 5.3.1.9). Catalysed by glucose-6-phosphate isomerase: gpib (116037629), gpia (116060806).
3. D-Fructose 6-phosphate => D-Fructose 1,6-bisphosphate. ATP + D-Fructose 6-phosphate <=> ADP + D-Fructose 1,6-bisphosphate (R00756, EC 2.7.1.11). Catalysed by 6-phosphofructokinase 1: 116039533, pfkla (116049655), pfkpa (116053637), 116055591, pfkmb (116065572).
4. D-Fructose 1,6-bisphosphate <=> Glycerone phosphate + D-Glyceraldehyde 3-phosphate (R01068, EC 4.1.2.13). Catalysed by fructose-bisphosphate aldolase, class I: 116045046, aldoca (116048470), aldoab (116061561), aldob (116064484), aldocb (116064825).
5. Glycerone phosphate <=> D-Glyceraldehyde 3-phosphate. D-Glyceraldehyde 3-phosphate <=> Glycerone phosphate (R01015, EC 5.3.1.1). Catalysed by triosephosphate isomerase (TIM): tpi1a (116046415), tpi1b (116049722).
6. D-Glyceraldehyde 3-phosphate <=> 3-Phospho-D-glyceroyl phosphate. D-Glyceraldehyde 3-phosphate + Orthophosphate + NAD+ <=> 3-Phospho-D-glyceroyl phosphate + NADH + H+ (R01061, EC 1.2.1.12). Catalysed by glyceraldehyde 3-phosphate dehydrogenase (phosphorylating): 116046405, gapdh (116049698).
7. 3-Phospho-D-glyceroyl phosphate <=> 3-Phospho-D-glycerate. ATP + 3-Phospho-D-glycerate <=> ADP + 3-Phospho-D-glyceroyl phosphate (R01512, EC 2.7.2.3). Catalysed by phosphoglycerate kinase: pgk1 (116055980).
8. 3-Phospho-D-glycerate <=> 2-Phospho-D-glycerate. 2-Phospho-D-glycerate <=> 3-Phospho-D-glycerate (R01518, EC 5.4.2.11). Catalysed by 2,3-bisphosphoglycerate-dependent phosphoglycerate mutase: pgam1b (116042937), pgam2 (116048910), 116054035.
9. 2-Phospho-D-glycerate <=> Phosphoenolpyruvate. 2-Phospho-D-glycerate <=> Phosphoenolpyruvate + H2O (R00658, EC 4.2.1.11). Catalysed by enolase 1/2/3: eno1a (116040736), eno1b (116041584), eno2 (116046413), 116049719, eno3 (116060271); enolase 4: eno4 (116050385).
10. Phosphoenolpyruvate => Pyruvate. ATP + Pyruvate <=> ADP + Phosphoenolpyruvate (R00200, EC 2.7.1.40). Catalysed by pyruvate kinase: pkma (116037532), pkmb (116038673), pklr (116049595).

## Citrate cycle (TCA cycle, Krebs cycle) (module M00009, complete in this genome)
1. Acetyl-CoA + Oxaloacetate <=> Citrate. Citrate + CoA <=> Acetyl-CoA + H2O + Oxaloacetate (R00351, EC 2.3.3.1). Catalysed by citrate synthase: cs (116043513).
2. Citrate => Isocitrate. Citrate <=> cis-Aconitate + H2O (R01325, EC 4.2.1.3). Catalysed by aconitate hydratase: aco2 (116048741), aco1 (116060911), 116065200. Then: Isocitrate <=> cis-Aconitate + H2O (R01900, EC 4.2.1.3). Catalysed by aconitate hydratase: aco2, aco1, 116065200. Alternatively: Citrate <=> Isocitrate (R01324, EC 4.2.1.3). Catalysed by aconitate hydratase: aco2, aco1, 116065200.
3. Isocitrate => 2-Oxoglutarate. Isocitrate + NADP+ <=> Oxalosuccinate + NADPH + H+ (R01899, EC 1.1.1.42). Catalysed by isocitrate dehydrogenase: idh2 (116038731), idh1 (116050683), 116060461. Then: Oxalosuccinate <=> 2-Oxoglutarate + CO2 (R00268, EC 1.1.1.42). Catalysed by isocitrate dehydrogenase: idh2, idh1, 116060461. Alternatively: Isocitrate + NADP+ <=> 2-Oxoglutarate + CO2 + NADPH + H+ (R00267, EC 1.1.1.42). Catalysed by isocitrate dehydrogenase: idh2, idh1, 116060461. Alternatively: Isocitrate + NAD+ <=> 2-Oxoglutarate + CO2 + NADH + H+ (R00709, EC 1.1.1.41). Catalysed by isocitrate dehydrogenase (NAD+): idh3b (116034874), 116036668, idh3a (116038439), idh3g (116039181), 116059373.
4. 2-Oxoglutarate + Enzyme N6-(lipoyl)lysine => [Dihydrolipoyllysine-residue succinyltransferase] S-succinyldihydrolipoyllysine. 2-Oxoglutarate + Thiamin diphosphate <=> 3-Carboxy-1-hydroxypropyl-ThPP + CO2 (R00621, EC 1.2.4.2). Catalysed by 2-oxoglutarate dehydrogenase E1 component: ogdhb (116041777), ogdhl (116054464), ogdha (116056665). Then: 3-Carboxy-1-hydroxypropyl-ThPP + Enzyme N6-(lipoyl)lysine <=> [Dihydrolipoyllysine-residue succinyltransferase] S-succinyldihydrolipoyllysine + Thiamin diphosphate (R03316, EC 1.2.4.2). Catalysed by 2-oxoglutarate dehydrogenase E1 component: ogdhb, ogdhl, ogdha. Alternatively: 2-Oxoglutarate + Enzyme N6-(lipoyl)lysine <=> [Dihydrolipoyllysine-residue succinyltransferase] S-succinyldihydrolipoyllysine + CO2 (R01700, EC 1.2.4.2). Catalysed by 2-oxoglutarate dehydrogenase E1 component: ogdhb, ogdhl, ogdha.
5. [Dihydrolipoyllysine-residue succinyltransferase] S-succinyldihydrolipoyllysine => Succinyl-CoA + Enzyme N6-(dihydrolipoyl)lysine. Succinyl-CoA + Enzyme N6-(dihydrolipoyl)lysine <=> CoA + [Dihydrolipoyllysine-residue succinyltransferase] S-succinyldihydrolipoyllysine (R02570, EC 2.3.1.61). Catalysed by 2-oxoglutarate dehydrogenase E2 component (dihydrolipoamide succinyltransferase): dlst (116035574), 116066177.
6. Enzyme N6-(dihydrolipoyl)lysine => Enzyme N6-(lipoyl)lysine. Enzyme N6-(dihydrolipoyl)lysine + NAD+ <=> Enzyme N6-(lipoyl)lysine + NADH + H+ (R07618, EC 1.8.1.4). Catalysed by dihydrolipoyl dehydrogenase: dldh (116036328).
7. Succinyl-CoA <=> Succinate. GTP + Succinate + CoA <=> GDP + Orthophosphate + Succinyl-CoA (R00432, EC 6.2.1.4). Catalysed by succinyl-CoA synthetase alpha subunit: suclg1 (116034245); succinyl-CoA synthetase beta subunit: suclg2 (116035133), sucla2 (116067591). Alternatively: ITP + Succinate + CoA <=> IDP + Orthophosphate + Succinyl-CoA (R00727, EC 6.2.1.4). Catalysed by succinyl-CoA synthetase alpha subunit: suclg1; succinyl-CoA synthetase beta subunit: suclg2, sucla2.
8. Succinate <=> Fumarate. Quinone + Succinate <=> Hydroquinone + Fumarate (R02164, EC 1.3.5.1). Catalysed by succinate dehydrogenase (ubiquinone) flavoprotein subunit: sdha (116035313); succinate dehydrogenase (ubiquinone) iron-sulfur subunit: 116040982, sdhb (116041607); succinate dehydrogenase (ubiquinone) cytochrome b560 subunit: sdhc (116040568); succinate dehydrogenase (ubiquinone) membrane anchor subunit: sdhdb (116038920).
9. Fumarate <=> (S)-Malate. (S)-Malate <=> Fumarate + H2O (R01082, EC 4.2.1.2). Catalysed by fumarate hydratase, class II: fh (116055297).
10. (S)-Malate <=> Oxaloacetate. (S)-Malate + NAD+ <=> Oxaloacetate + NADH + H+ (R00342, EC 1.1.1.37). Catalysed by malate dehydrogenase: 116052168, mdh1ab (116061686); malate dehydrogenase: mdh2 (116035224).

## Pentose phosphate pathway, oxidative phase, glucose-6P => ribulose-5P (module M00006, complete in this genome)
1. beta-D-Glucose 6-phosphate => D-Glucono-1,5-lactone 6-phosphate. beta-D-Glucose 6-phosphate + NADP+ <=> D-Glucono-1,5-lactone 6-phosphate + NADPH + H+ (R02736, EC 1.1.1.363, 1.1.1.49). Catalysed by glucose-6-phosphate 1-dehydrogenase: 116039333, g6pd (116062175); hexose-6-phosphate dehydrogenase: h6pd (116051263). Alternatively: beta-D-Glucose 6-phosphate + NAD+ <=> D-Glucono-1,5-lactone 6-phosphate + NADH + H+ (R10907, EC 1.1.1.363). Catalysed by glucose-6-phosphate 1-dehydrogenase: 116039333, g6pd.
2. D-Glucono-1,5-lactone 6-phosphate => 6-Phospho-D-gluconate. D-Glucono-1,5-lactone 6-phosphate + H2O <=> 6-Phospho-D-gluconate (R02035, EC 3.1.1.31). Catalysed by 6-phosphogluconolactonase: pgls (116059466); hexose-6-phosphate dehydrogenase: h6pd.
3. 6-Phospho-D-gluconate => D-Ribulose 5-phosphate. 6-Phospho-D-gluconate + NADP+ <=> D-Ribulose 5-phosphate + CO2 + NADPH + H+ (R01528, EC 1.1.1.44). Catalysed by 6-phosphogluconate dehydrogenase: pgd (116040898). Alternatively: 6-Phospho-D-gluconate + NAD+ <=> D-Ribulose 5-phosphate + CO2 + NADH + H+ (R10221, EC 1.1.1.343). Catalysed by 6-phosphogluconate dehydrogenase: pgd.

## Glycine cleavage system (module M00621, complete in this genome)
1. Glycine + Lipoylprotein <=> [Protein]-S8-aminomethyldihydrolipoyllysine + CO2 (R03425, EC 1.4.4.2). Catalysed by glycine cleavage system P protein (glycine dehydrogenase): gldc (116053988).
2. [Protein]-S8-aminomethyldihydrolipoyllysine + Tetrahydrofolate <=> Dihydrolipoylprotein + 5,10-Methylenetetrahydrofolate + Ammonia (R04125, EC 2.1.2.10). Catalysed by glycine cleavage system T protein (aminomethyltransferase): amt (116040842).
3. Dihydrolipoylprotein => Lipoylprotein. Dihydrolipoylprotein + NAD+ <=> Lipoylprotein + NADH + H+ (R03815, EC 1.8.1.4). Catalysed by dihydrolipoyl dehydrogenase: dldh.
4. From the substrate of step 2: Glycine + Tetrahydrofolate => Ammonia + 5,10-Methylenetetrahydrofolate. Glycine + Tetrahydrofolate + NAD+ <=> 5,10-Methylenetetrahydrofolate + Ammonia + CO2 + NADH + H+ (R01221, EC 1.4.1.27). Catalysed by glycine cleavage system P protein (glycine dehydrogenase): gldc; dihydrolipoyl dehydrogenase: dldh; glycine cleavage system T protein (aminomethyltransferase): amt; glycine cleavage system H protein: gcshb (116034003), 116045713.

## Serine biosynthesis, glycerate-3P => serine (module M00020, complete in this genome)
1. 3-Phospho-D-glycerate => 3-Phosphonooxypyruvate. 3-Phospho-D-glycerate + NAD+ <=> 3-Phosphonooxypyruvate + NADH + H+ (R01513, EC 1.1.1.95). Catalysed by D-3-phosphoglycerate dehydrogenase / 2-oxoglutarate reductase: phgdh (116048770).
2. 3-Phosphonooxypyruvate => O-Phospho-L-serine. O-Phospho-L-serine + 2-Oxoglutarate <=> 3-Phosphonooxypyruvate + L-Glutamate (R04173, EC 2.6.1.52). Catalysed by phosphoserine aminotransferase: psat1 (116054267).
3. O-Phospho-L-serine => L-Serine. O-Phospho-L-serine + H2O <=> L-Serine + Orthophosphate (R00582, EC 3.1.3.3). Catalysed by phosphoserine phosphatase: psph (116047995).

## Pentose phosphate pathway, non-oxidative phase, fructose-6P => ribose-5P (module M00007, complete in this genome)
1. D-Fructose 6-phosphate + D-Glyceraldehyde 3-phosphate <=> D-Erythrose 4-phosphate + D-Xylulose 5-phosphate. Reaction R01067. No gene is listed for this step.
2. D-Erythrose 4-phosphate + D-Fructose 6-phosphate <=> Sedoheptulose 7-phosphate + D-Glyceraldehyde 3-phosphate. Sedoheptulose 7-phosphate + D-Glyceraldehyde 3-phosphate <=> D-Erythrose 4-phosphate + D-Fructose 6-phosphate (R08575, EC 2.2.1.2). Catalysed by transaldolase: taldo1 (116043414).
3. Sedoheptulose 7-phosphate + D-Glyceraldehyde 3-phosphate <=> D-Ribose 5-phosphate + D-Xylulose 5-phosphate. Reaction R01641. No gene is listed for this step.
4. D-Xylulose 5-phosphate <=> D-Ribulose 5-phosphate. D-Ribulose 5-phosphate <=> D-Xylulose 5-phosphate (R01529, EC 5.1.3.1). Catalysed by ribulose-phosphate 3-epimerase: rpe (116047288).
5. D-Ribulose 5-phosphate <=> D-Ribose 5-phosphate. D-Ribose 5-phosphate <=> D-Ribulose 5-phosphate (R01056, EC 5.3.1.6). Catalysed by ribose 5-phosphate isomerase A: rpia (116036763).

## Propanoyl-CoA metabolism, propanoyl-CoA => succinyl-CoA (module M00741, complete in this genome)
1. Propanoyl-CoA => (S)-Methylmalonyl-CoA. ATP + Propanoyl-CoA + HCO3- <=> ADP + Orthophosphate + (S)-Methylmalonyl-CoA (R01859, EC 6.4.1.3). Catalysed by propionyl-CoA carboxylase alpha subunit: pcca (116060288); propionyl-CoA carboxylase beta subunit: pccb (116057708).
2. (S)-Methylmalonyl-CoA => (R)-Methylmalonyl-CoA. (R)-Methylmalonyl-CoA <=> (S)-Methylmalonyl-CoA (R02765, EC 5.1.99.1). Catalysed by methylmalonyl-CoA/ethylmalonyl-CoA epimerase: mcee (116067657).
3. (R)-Methylmalonyl-CoA <=> Succinyl-CoA (R00833, EC 5.4.99.2). Catalysed by methylmalonyl-CoA mutase: mmut (116041954).

## Reductive pentose phosphate cycle (Calvin cycle) (module M00165, partly present)
1. CO2 + D-Ribulose 1,5-bisphosphate => 3-Phospho-D-glycerate. Reaction R00024. No gene is listed for this step.
2. 3-Phospho-D-glycerate <=> 3-Phospho-D-glyceroyl phosphate. Reaction R01512 (pgk1), as in step 7 of module M00001.
3. 3-Phospho-D-glyceroyl phosphate <=> D-Glyceraldehyde 3-phosphate. Reaction R01061 (116046405, gapdh), as in step 6 of module M00001.
4. D-Glyceraldehyde 3-phosphate <=> Glycerone phosphate. Reaction R01015 (tpi1a, tpi1b), as in step 5 of module M00001.
5. D-Glyceraldehyde 3-phosphate + Glycerone phosphate <=> D-Fructose 1,6-bisphosphate. Reaction R01068 (116045046, aldoca, aldoab, aldob, aldocb), as in step 4 of module M00001.
6. D-Fructose 1,6-bisphosphate => D-Fructose 6-phosphate. D-Fructose 1,6-bisphosphate + H2O <=> D-Fructose 6-phosphate + Orthophosphate (R00762, EC 3.1.3.11). Catalysed by fructose-1,6-bisphosphatase I: fbp1a (116053976), fbp2 (116054370), fbp1b (116062969).
7. D-Fructose 6-phosphate + D-Glyceraldehyde 3-phosphate <=> D-Erythrose 4-phosphate + D-Xylulose 5-phosphate. Reaction R01067. No gene is listed for this step.
8. D-Erythrose 4-phosphate + Glycerone phosphate => Sedoheptulose 1,7-bisphosphate. Sedoheptulose 1,7-bisphosphate <=> Glycerone phosphate + D-Erythrose 4-phosphate (R01829, EC 4.1.2.13). Catalysed by fructose-bisphosphate aldolase, class I: 116045046, aldoca, aldoab, aldob, aldocb.
9. From the product of step 7: D-Erythrose 4-phosphate + D-Fructose 6-phosphate <=> Sedoheptulose 7-phosphate + D-Glyceraldehyde 3-phosphate. Reaction R08575 (taldo1), as in step 2 of module M00007.
10. From the product of step 8: Sedoheptulose 1,7-bisphosphate => Sedoheptulose 7-phosphate. Reaction R01845. No gene is listed for this step.
11. Sedoheptulose 7-phosphate + D-Glyceraldehyde 3-phosphate <=> D-Ribose 5-phosphate + D-Xylulose 5-phosphate. Reaction R01641. No gene is listed for this step.
12. D-Ribose 5-phosphate <=> D-Ribulose 5-phosphate. Reaction R01056 (rpia), as in step 5 of module M00007.
13. From the product of step 11: D-Xylulose 5-phosphate <=> D-Ribulose 5-phosphate. Reaction R01529 (rpe), as in step 4 of module M00007.
14. D-Ribulose 5-phosphate => D-Ribulose 1,5-bisphosphate. Reaction R01523. No gene is listed for this step.

## Photorespiration (module M00532, partly present)
1. D-Ribulose 1,5-bisphosphate => 2-Phosphoglycolate + 3-Phospho-D-glycerate. Reaction R03140. No gene is listed for this step.
2. 2-Phosphoglycolate => Glycolate. 2-Phosphoglycolate + H2O <=> Glycolate + Orthophosphate (R01334, EC 3.1.3.18). Catalysed by phosphoglycolate phosphatase: pgp (116044275).
3. Glycolate + Oxygen <=> Glyoxylate + Hydrogen peroxide (R00475, EC 1.1.3.15). Catalysed by (S)-2-hydroxy-acid oxidase: hao1 (116045091), hao2 (116059009).
4. Hydrogen peroxide => Oxygen. 2 Hydrogen peroxide <=> Oxygen + 2 H2O (R00009, EC 1.11.1.6). Catalysed by catalase: cat (116062156).
5. From the product of step 3: Glyoxylate + L-Glutamate => 2-Oxoglutarate + Glycine. Glycine + 2-Oxoglutarate <=> Glyoxylate + L-Glutamate (R00372, EC 2.6.1.44). Catalysed by alanine-glyoxylate transaminase / (R)-3-amino-2-methylpropionate-pyruvate transaminase: agxt2 (116062799); alanine-glyoxylate transaminase / serine-glyoxylate transaminase / serine-pyruvate transaminase: agxtb (116046104), agxta (116063288).
* Alternative to step 5: Glyoxylate => Glycine. L-Alanine + Glyoxylate <=> Pyruvate + Glycine (R00369, EC 2.6.1.44). Catalysed by alanine-glyoxylate transaminase / (R)-3-amino-2-methylpropionate-pyruvate transaminase: agxt2; alanine-glyoxylate transaminase / serine-glyoxylate transaminase / serine-pyruvate transaminase: agxtb, agxta.
6. Glycine => L-Serine. 5,10-Methylenetetrahydrofolate + Glycine + H2O <=> Tetrahydrofolate + L-Serine (R00945, EC 2.1.2.1). Catalysed by glycine hydroxymethyltransferase: 116040773, shmt2 (116051378), shmt1 (116065269).
7. L-Serine + Glyoxylate <=> Hydroxypyruvate + Glycine (R00588, EC 2.6.1.45). Catalysed by alanine-glyoxylate transaminase / serine-glyoxylate transaminase / serine-pyruvate transaminase: agxtb, agxta.
8. Hydroxypyruvate => D-Glycerate. Reaction R01388 or R01392. No gene is listed for this step.
9. D-Glycerate => 3-Phospho-D-glycerate. Reaction R01514. No gene is listed for this step.
10. From the product of step 7: Glycine => Ammonia. Reaction R01221 (gldc, dldh, amt, gcshb, 116045713), as in step 4 of module M00621.

## Malonate semialdehyde pathway, propanoyl-CoA => acetyl-CoA (module M00013, partly present)
1. Propanoyl-CoA => Propenoyl-CoA. Electron-transferring flavoprotein + Propanoyl-CoA <=> Reduced electron-transferring flavoprotein + Propenoyl-CoA (R04432, EC 1.3.8.1). Catalysed by butyryl-CoA dehydrogenase: acads (116041838). Alternatively: Propanoyl-CoA + Oxygen <=> Propenoyl-CoA + Hydrogen peroxide (R12356, EC 1.3.3.6). Catalysed by acyl-CoA oxidase: acox1 (116042638), 116043880, 116043891.
2. Propenoyl-CoA => 3-Hydroxypropionyl-CoA. 3-Hydroxypropionyl-CoA <=> Propenoyl-CoA + H2O (R03045, EC 4.2.1.17). Catalysed by enoyl-CoA hydratase: echs1 (116053211).
3. 3-Hydroxypropionyl-CoA => 3-Hydroxypropanoate. 3-Hydroxypropanoate + CoA <=> 3-Hydroxypropionyl-CoA + H2O (R03158, EC 3.1.2.4). Catalysed by 3-hydroxyisobutyryl-CoA hydrolase: hibch (116053526).
4. 3-Hydroxypropanoate => 3-Oxopropanoate. Reaction R01608. No gene is listed for this step.
5. 3-Oxopropanoate => Acetyl-CoA. 3-Oxopropanoate + CoA + NAD+ <=> Acetyl-CoA + CO2 + NADH + H+ (R00705, EC 1.2.1.18, 1.2.1.27). Catalysed by malonate-semialdehyde dehydrogenase (acetylating) / methylmalonate-semialdehyde dehydrogenase: aldh6a1 (116035562), 116057921. Alternatively: 3-Oxopropanoate + CoA + NADP+ <=> Acetyl-CoA + CO2 + NADPH + H+ (R00706, EC 1.2.1.18). Catalysed by malonate-semialdehyde dehydrogenase (acetylating) / methylmalonate-semialdehyde dehydrogenase: aldh6a1, 116057921.

## C4-dicarboxylic acid cycle, NAD - malic enzyme type (module M00171, partly present)
1. Phosphoenolpyruvate => Oxaloacetate. Reaction R00345. No gene is listed for this step.
2. Oxaloacetate <=> L-Aspartate. L-Aspartate + 2-Oxoglutarate <=> Oxaloacetate + L-Glutamate (R00355, EC 2.6.1.1). Catalysed by aspartate aminotransferase, cytoplasmic: 116049894, got1l1 (116053895), got1 (116053917); aspartate aminotransferase, mitochondrial: got2b (116060591).
3. L-Aspartate <=> Oxaloacetate. Reaction R00355 (116049894, got1l1, got1, got2b), as in step 2 of module M00171.
4. Oxaloacetate <=> (S)-Malate. Reaction R00342 (116052168, mdh1ab, mdh2), as in step 10 of module M00009.
5. (S)-Malate <=> Pyruvate. (S)-Malate + NAD+ <=> Pyruvate + CO2 + NADH + H+ (R00214, EC 1.1.1.38). Catalysed by malate dehydrogenase (oxaloacetate-decarboxylating): me2 (116056544).
6. Pyruvate <=> L-Alanine. L-Alanine + 2-Oxoglutarate <=> Pyruvate + L-Glutamate (R00258, EC 2.6.1.2). Catalysed by alanine transaminase: si:ch211-217a12.1 (116037902), 116038089, 116038238, 116046021, gpt (116046218).
7. L-Alanine <=> Pyruvate. Reaction R00258 (si:ch211-217a12.1, 116038089, 116038238, 116046021, gpt), as in step 6 of module M00171.
8. Pyruvate => Phosphoenolpyruvate. Reaction R00206. No gene is listed for this step.

## Further reactions
* Crotonoyl-CoA <=> (S)-3-Hydroxybutanoyl-CoA. (S)-3-Hydroxybutanoyl-CoA <=> Crotonoyl-CoA + H2O (R03026, EC 4.2.1.17). Catalysed by enoyl-CoA hydratase: echs1.
* Acetoacetyl-CoA <=> Acetyl-CoA. 2 Acetyl-CoA <=> CoA + Acetoacetyl-CoA (R00238, EC 2.3.1.9). Catalysed by acetyl-CoA C-acetyltransferase: acat1 (116058174), acat2 (116066102).
* (2S)-Ethylmalonyl-CoA <=> (2R)-Ethylmalonyl-CoA (R09979, EC 5.1.99.1). Catalysed by methylmalonyl-CoA/ethylmalonyl-CoA epimerase: mcee.
* Pyruvate => Oxaloacetate. ATP + Pyruvate + HCO3- <=> ADP + Orthophosphate + Oxaloacetate (R00344, EC 6.4.1.1). Catalysed by pyruvate carboxylase: pcxb (116039901).
* D-Glycerate => 2-Phospho-D-glycerate. D-Glycerate + ATP <=> 2-Phospho-D-glycerate + ADP (R08572, EC 2.7.1.165). Catalysed by glycerate 2-kinase: glyctk (116051286).
* Acetate => Acetyl-CoA. ATP + Acetate + CoA <=> AMP + Diphosphate + Acetyl-CoA (R00235, EC 6.2.1.1). Catalysed by acetyl-CoA synthetase: 116034127, 116034480, acss2l (116045836), 116065953.
* Glycerone => Glycerone phosphate. ATP + Glycerone <=> ADP + Glycerone phosphate (R01011, EC 2.7.1.29). Catalysed by triose/dihydroxyacetone kinase / FAD-AMP lyase (cyclizing): tkfc (116053149).
* (S)-Malate <=> Pyruvate + CO2. (S)-Malate + NADP+ <=> Pyruvate + CO2 + NADPH + H+ (R00216, EC 1.1.1.40). Catalysed by malate dehydrogenase (oxaloacetate-decarboxylating)(NADP+): me3 (116046455), me1 (116066603).
* D-Ribose 5-phosphate <=> 5-Phospho-alpha-D-ribose 1-diphosphate. ATP + D-Ribose 5-phosphate <=> AMP + 5-Phospho-alpha-D-ribose 1-diphosphate (R01049, EC 2.7.6.1). Catalysed by ribose-phosphate pyrophosphokinase: 116044664, prps1b (116064296).
* 2-Oxoglutarate <=> L-Glutamate. L-Glutamate + NADP+ + H2O <=> 2-Oxoglutarate + Ammonia + NADPH + H+ (R00248, EC 1.4.1.3). Catalysed by glutamate dehydrogenase (NAD(P)+): 116052818, glud1b (116061273).
* Pyruvate => Acetyl-CoA. Pyruvate + CoA + NAD+ <=> Acetyl-CoA + CO2 + NADH + H+ (R00209, EC 1.2.1.104). Catalysed by pyruvate dehydrogenase E1 component subunit alpha: pdha1b (116040025), pdha1a (116064782); pyruvate dehydrogenase E1 component subunit beta: pdhb (116047792); dihydrolipoyl dehydrogenase: dldh; pyruvate dehydrogenase E2 component (dihydrolipoyllysine-residue acetyltransferase): dlat (116064946).
* Butanoyl-CoA => Crotonoyl-CoA. Butanoyl-CoA + FAD <=> FADH2 + Crotonoyl-CoA (R01175, EC 1.3.3.6, 1.3.8.1). Catalysed by acyl-CoA oxidase: acox1, 116043880, 116043891; butyryl-CoA dehydrogenase: acads.
* 2-Oxoglutarate => Succinyl-CoA. 2-Oxoglutarate + CoA + NAD+ <=> Succinyl-CoA + CO2 + NADH + H+ (R08549, EC 1.2.1.105). Catalysed by 2-oxoglutarate dehydrogenase E1 component: ogdhb, ogdhl, ogdha; dihydrolipoyl dehydrogenase: dldh; 2-oxoglutarate dehydrogenase E2 component (dihydrolipoamide succinyltransferase): dlst, 116066177.
* alpha-D-Glucose 6-phosphate <=> beta-D-Fructose 6-phosphate (R02740, EC 5.3.1.9). Catalysed by glucose-6-phosphate isomerase: gpib, gpia.
* L-Serine => Ammonia + Pyruvate. L-Serine <=> Pyruvate + Ammonia (R00220, EC 4.3.1.17, 4.3.1.19). Catalysed by threonine dehydratase: 116039427; L-serine/L-threonine ammonia-lyase: sdsl (116042531), 116054482.
* Ammonia => Carbamoyl phosphate. 2 ATP + Ammonia + CO2 + H2O <=> 2 ADP + Orthophosphate + Carbamoyl phosphate (R00149, EC 6.3.4.16). Catalysed by carbamoyl-phosphate synthase (ammonia): cps1 (116037726), 116050235.
* D-Gluconic acid => 6-Phospho-D-gluconate. ATP + D-Gluconic acid <=> ADP + 6-Phospho-D-gluconate (R01737, EC 2.7.1.12). Catalysed by gluconokinase: 116056663.
* Formaldehyde => Formate. S-Formylglutathione + H2O <=> Formate + Glutathione (R00527, EC 3.1.2.12). Catalysed by S-formylglutathione hydrolase: 118495571.
* Formaldehyde => Formate. S-(Hydroxymethyl)glutathione + NAD+ <=> S-Formylglutathione + NADH + H+ (R06983, EC 1.1.1.284). Catalysed by S-(hydroxymethyl)glutathione dehydrogenase / alcohol dehydrogenase: 116042446, 116042447, 116052902, 116052906.
* D-Glucono-1,5-lactone => D-Gluconic acid. D-Glucono-1,5-lactone + H2O <=> D-Gluconic acid (R01519, EC 3.1.1.17). Catalysed by gluconolactonase: rgn (116055610).

## Modules complete in this genome
* Serine biosynthesis, glycerate-3P => serine (M00020)
* Citrate cycle, first carbon oxidation, oxaloacetate => 2-oxoglutarate (M00010)
* Citrate cycle, second carbon oxidation, 2-oxoglutarate => oxaloacetate (M00011)
* Glycolysis, core module involving three-carbon compounds (M00002)
* PRPP biosynthesis, ribose-5P => PRPP (M00005)
* Pentose phosphate pathway, oxidative phase, glucose-6P => ribulose-5P (M00006)
* Glycolysis (Embden-Meyerhof pathway), glucose => pyruvate (M00001)
* Pentose phosphate pathway, non-oxidative phase, fructose-6P => ribose-5P (M00007)
* Citrate cycle (TCA cycle, Krebs cycle) (M00009)
* Propanoyl-CoA metabolism, propanoyl-CoA => succinyl-CoA (M00741)
* Glycine cleavage system (M00621)
* Pyruvate oxidation, pyruvate => acetyl-CoA (M00307)
